Model Exported from COBRA Toolbox (hongzhonglu/yeast_GEM_multi_omics_analysis): Transport [er, g]
Organism: Saccharomyces cerevisiae S288C
40 reactions.

- ceramide-2' (C24) (s_0487) <-> ceramide-2' (C24) (s_0488) in the cytoplasm. ceramide-2' (sphinganine:n-C24:0OH) transport, no gene assigned.
- ceramide-2' (C26) (s_0490) <-> ceramide-2' (C26) (s_0491) in the cytoplasm. ceramide-2' (sphinganine:n-C26:0OH) transport, no gene assigned.
- ceramide-3 (C24) (s_0493) <-> ceramide-3 (C24) (s_0494) in the cytoplasm. ceramide-3 (Phytosphingosine:n-C24:0OH) transport, no gene assigned.
- ceramide-3 (C26) (s_0496) <-> ceramide-3 (C26) (s_0497) in the cytoplasm. ceramide-3 (Phytosphingosine:n-C26:0OH) transport, no gene assigned.
- ceramide-1 (C24) (s_0476) <-> ceramide-1 (C24) (s_0475) in the cytoplasm. ceramide transport, no gene assigned.
- ceramide-2 (C24) (s_0482) <-> ceramide-2 (C24) (s_0481) in the cytoplasm. ceramide transport, no gene assigned.
- ceramide-4 (C24) (s_0500) <-> ceramide-4 (C24) (s_0499) in the cytoplasm. ceramide transport, no gene assigned.
- ceramide-1 (C26) (s_0479) <-> ceramide-1 (C26) (s_0478) in the cytoplasm. ceramide transport, no gene assigned.
- ceramide-2 (C26) (s_0485) <-> ceramide-2 (C26) (s_0484) in the cytoplasm. ceramide transport, no gene assigned.
- ceramide-4 (C26) (s_0503) <-> ceramide-4 (C26) (s_0502) in the cytoplasm. ceramide transport, no gene assigned.
- inositol-P-ceramide A (C24) (s_0895) <-> inositol-P-ceramide A (C24) (s_0894) in the cytoplasm. IPC transport, no gene assigned.
- inositol-P-ceramide B (C24) (s_0901) <-> inositol-P-ceramide B (C24) (s_0900) in the cytoplasm. IPC transport, no gene assigned.
- inositol-P-ceramide B' (C24) (s_0907) <-> inositol-P-ceramide B' (C24) (s_0906) in the cytoplasm. IPC transport, no gene assigned.
- inositol-P-ceramide C (C24) (s_0913) <-> inositol-P-ceramide C (C24) (s_0912) in the cytoplasm. IPC transport, no gene assigned.
- inositol-P-ceramide D (C24) (s_0919) <-> inositol-P-ceramide D (C24) (s_0918) in the cytoplasm. IPC transport, no gene assigned.
- inositol-P-ceramide A (C26) (s_0898) <-> inositol-P-ceramide A (C26) (s_0897) in the cytoplasm. IPC transport, no gene assigned.
- inositol-P-ceramide B (C26) (s_0904) <-> inositol-P-ceramide B (C26) (s_0903) in the cytoplasm. IPC transport, no gene assigned.
- inositol-P-ceramide B' (C26) (s_0910) <-> inositol-P-ceramide B' (C26) (s_0909) in the cytoplasm. IPC transport, no gene assigned.
- inositol-P-ceramide C (C26) (s_0916) <-> inositol-P-ceramide C (C26) (s_0915) in the cytoplasm. IPC transport, no gene assigned.
- inositol-P-ceramide D (C26) (s_0922) <-> inositol-P-ceramide D (C26) (s_0921) in the cytoplasm. IPC transport, no gene assigned.
- inositol phosphomannosylinositol phosphoceramide A (C24) (s_0862) <-> inositol phosphomannosylinositol phosphoceramide A (C24) (s_0861) in the cytoplasm. M(IP)2C transport, no gene assigned.
- inositol phosphomannosylinositol phosphoceramide B (C24) (s_0868) <-> inositol phosphomannosylinositol phosphoceramide B (C24) (s_0867) in the cytoplasm. M(IP)2C transport, no gene assigned.
- inositol phosphomannosylinositol phosphoceramide B' (C24) (s_0874) <-> inositol phosphomannosylinositol phosphoceramide B' (C24) (s_0873) in the cytoplasm. M(IP)2C transport, no gene assigned.
- inositol phosphomannosylinositol phosphoceramide C (C24) (s_0880) <-> inositol phosphomannosylinositol phosphoceramide C (C24) (s_0879) in the cytoplasm. M(IP)2C transport, no gene assigned.
- inositol phosphomannosylinositol phosphoceramide D (C24) (s_0886) <-> inositol phosphomannosylinositol phosphoceramide D (C24) (s_0885) in the cytoplasm. M(IP)2C transport, no gene assigned.
- inositol phosphomannosylinositol phosphoceramide A (C26) (s_0865) <-> inositol phosphomannosylinositol phosphoceramide A (C26) (s_0864) in the cytoplasm. M(IP)2C transport, no gene assigned.
- inositol phosphomannosylinositol phosphoceramide B (C26) (s_0871) <-> inositol phosphomannosylinositol phosphoceramide B (C26) (s_0870) in the cytoplasm. M(IP)2C transport, no gene assigned.
- inositol phosphomannosylinositol phosphoceramide B' (C26) (s_0877) <-> inositol phosphomannosylinositol phosphoceramide B' (C26) (s_0876) in the cytoplasm. M(IP)2C transport, no gene assigned.
- inositol phosphomannosylinositol phosphoceramide C (C26) (s_0883) <-> inositol phosphomannosylinositol phosphoceramide C (C26) (s_0882) in the cytoplasm. M(IP)2C transport, no gene assigned.
- inositol phosphomannosylinositol phosphoceramide D (C26) (s_0889) <-> inositol phosphomannosylinositol phosphoceramide D (C26) (s_0888) in the cytoplasm. M(IP)2C transport, no gene assigned.
- mannosylinositol phosphorylceramide A (C24) (s_1117) <-> mannosylinositol phosphorylceramide A (C24) (s_1116) in the cytoplasm. MIPC transport, no gene assigned.
- mannosylinositol phosphorylceramide B (C24) (s_1123) <-> mannosylinositol phosphorylceramide B (C24) (s_1122) in the cytoplasm. MIPC transport, no gene assigned.
- mannosylinositol phosphorylceramide B' (C24) (s_1129) <-> mannosylinositol phosphorylceramide B' (C24) (s_1128) in the cytoplasm. MIPC transport, no gene assigned.
- mannosylinositol phosphorylceramide C (C24) (s_1135) <-> mannosylinositol phosphorylceramide C (C24) (s_1134) in the cytoplasm. MIPC transport, no gene assigned.
- mannosylinositol phosphorylceramide D (C24) (s_1141) <-> mannosylinositol phosphorylceramide D (C24) (s_1140) in the cytoplasm. MIPC transport, no gene assigned.
- mannosylinositol phosphorylceramide A (C26) (s_1120) <-> mannosylinositol phosphorylceramide A (C26) (s_1119) in the cytoplasm. MIPC transport, no gene assigned.
- mannosylinositol phosphorylceramide B (C26) (s_1126) <-> mannosylinositol phosphorylceramide B (C26) (s_1125) in the cytoplasm. MIPC transport, no gene assigned.
- mannosylinositol phosphorylceramide B' (C26) (s_1132) <-> mannosylinositol phosphorylceramide B' (C26) (s_1131) in the cytoplasm. MIPC transport, no gene assigned.
- mannosylinositol phosphorylceramide C (C26) (s_1138) <-> mannosylinositol phosphorylceramide C (C26) (s_1137) in the cytoplasm. MIPC transport, no gene assigned.
- mannosylinositol phosphorylceramide D (C26) (s_1144) <-> mannosylinositol phosphorylceramide D (C26) (s_1143) in the cytoplasm. MIPC transport, no gene assigned.